1235997.0 (lanl/friendlyNets): Glycerolipid metabolism
Organism: Hydrobacter penzbergensis
3 reactions and 4 genes.
The model file names no subsystems; reactions are grouped by the subsystem or pathway that their identifiers have in BiGG, VMH, KEGG or MetaCyc, so a group may be only a fragment of its pathway.

1. ATP:glycerol 3-phosphotransferase, EC 2.7.1.30
   ATP + Glycerol → ADP + H+ + Glycerol-3-phosphate  (cytosol)
   Genes: SDW71577.1

2. Glycerol:NAD+ oxidoreductase, EC 1.1.1.-, 1.1.1.1, 1.1.1.21
   NAD + Glycerol ⇌ NADH + H+ + D-Glyceraldehyde  (cytosol)
   Genes: SDX35085.1 or SDW40131.1

3. D-Glyceraldehyde:NAD+ oxidoreductase, EC 1.2.1.3
   H2O + NAD + D-Glyceraldehyde → NADH + 2 H+ + Glycerate  (cytosol)
   Genes: SDX48465.1

Genes: SDW71577.1, SDX35085.1, SDW40131.1, SDX48465.1